One subsystem of AGORA2 Helicobacter pylori GAM201Ai, a genome-scale metabolic model of Helicobacter pylori GAM201Ai, version 2.01: 13 reactions and 11 genes.
Reactions are grouped by the subsystem they have in other AGORA2 strains.

1. 3-Mercaptopyruvate:Cyanide Sulfurtransferase, EC 2.8.1.2
   3-mercaptopyruvate + Sulfite => Pyruvate + thiosulfate(2-)  (cytoplasm)
   Genes: HMPREF1403_RS09710 or WP_001155627.1 or WP_025453096.1
   Rhea 21743; KEGG R03105

2. 3-Mercaptopyruvate Sulfurtransferase, EC 2.8.1.2
   hydrogen cyanide + 3-mercaptopyruvate => H+ + Pyruvate + thiocyanate  (cytoplasm)
   Genes: WP_025453096.1 or HMPREF1403_RS09710 or WP_001155627.1
   KEGG R03106; MetaNetX MNXR101422

3. L-methionine-S-oxide reductase, reversible, EC 1.8.4.13, 1.8.4.14
   L-Methionine Sulfoxide + Reduced thioredoxin <=> H2O + L-methionine + Oxidized thioredoxin  (cytoplasm)
   Genes: HMPREF1403_RS07195
   MetaNetX MNXR83306

4. Methionine Adenosyltransferase, EC 2.5.1.6
   ATP + H2O + L-methionine => S-Adenosyl-L-methionine + phosphate + Diphosphate  (cytoplasm)
   Genes: HMPREF1403_RS07055
   Rhea 21083; KEGG R00177; MetaNetX MNXR101407

5. S-ribosylhomocysteine cleavage enzyme, EC 4.4.1.21
   S-Ribosyl-L-homocysteine => 4,5-dihydroxy-2,3-pentanedione + L-homocysteine  (cytoplasm)
   Genes: HMPREF1403_RS06610
   MetaNetX MNXR4623

6. Cystathionine Beta-Synthase, EC 4.2.1.22
   L-homocysteine + L-serine => L-cystathionine + H2O  (cytoplasm)
   Genes: 1159031.3.1245_8.peg
   Rhea 10115; KEGG R01290; MetaNetX MNXR97019

7. Cystathionine G-Lyase, EC 4.4.1.1
   L-cystathionine + H2O => 2-Oxobutanoate + L-cysteine + Ammonium  (cytoplasm)
   Genes: HMPREF1403_RS06615
   Rhea 14008; KEGG R01001; MetaNetX MNXR97012

8. O-succinylhomoserine lyase (elimination), reversible, EC 4.2.99.9
   H2O + O-Succinyl-L-homoserine <=> 2-Oxobutanoate + H+ + Ammonium + Succinate  (cytoplasm)
   Genes: WP_025453162.1
   MetaNetX MNXR84197

9. O-succinylhomoserine lyase reversible, EC 4.2.99.9
   L-cysteine + O-Succinyl-L-homoserine <=> L-cystathionine + H+ + Succinate  (cytoplasm)
   Genes: WP_025453162.1
   MetaNetX MNXR15065

10. Cysteine Desulfhydrase, EC 4.4.1.1
   L-cysteine + H2O => Hydrogen sulfide + Ammonium + Pyruvate  (cytoplasm)
   Genes: HMPREF1403_RS06615
   MetaNetX MNXR82085

11. cysteine synthase, EC 2.5.1.47
   O-Acetyl-L-serine + Hydrogen sulfide => Acetate + L-cysteine + H+  (cytoplasm)
   Genes: 1159031.3.1245_8.peg
   MetaNetX MNXR30965

12. Serine acetyltransferase (EC 2.3.1.30)
   Acetyl-CoA + L-serine => O-Acetyl-L-serine + CoA  (cytoplasm)
   Genes: 1159031.3.756_1.peg
   MetaNetX MNXR4808

13. L-Serine Ammonia-Lyase Ec:4.3.1.17
   L-serine => Ammonium + Pyruvate  (cytoplasm)
   Genes: HMPREF1403_RS06725 and HMPREF1403_RS06725
   MetaNetX MNXR84190

Genes: HMPREF1403_RS06615, 1159031.3.1245_8.peg, HMPREF1403_RS09710, WP_001155627.1, WP_025453096.1, HMPREF1403_RS07055, HMPREF1403_RS07195, HMPREF1403_RS06610, 1159031.3.756_1.peg, WP_025453162.1, HMPREF1403_RS06725

Subsystem: Methionine and cysteine metabolism